Reactions with no subsystem in Saccharomyces cerevisiae S288C (part 30 of 121)
Subsystem of modelSCE_PHO (edkerk/pcSecYeastSpecies), a genome-scale metabolic model of Saccharomyces cerevisiae S288C. It holds 21266 reactions and 874 genes.

6206. YEL051W ERAD misfold sec Kar2p complex
   6 H2O + 6 ATP + YEL051W => 6 H+ + 6 phosphate + 6 ADP + YEL051W_misf  (endoplasmic reticulum)

6207. YEL051W_ERAD2B
   YEL051W_misf => YEL051W_misf_G1  (endoplasmic reticulum)

6208. YEL051W_ER no real function3
   YEL051W_misf_G1 => YEL051W_misf_G2  (endoplasmic reticulum)

6209. YEL051W_ER no real function4
   YEL051W_misf_G2 => YEL051W_misf_G3  (endoplasmic reticulum)

6210. YEL051W_GPImisfoldII
   YEL051W_misf_G3 => YEL051W_misf_G4  (endoplasmic reticulum)

6211. YEL051W_Survaliancecplx formation of misfoled protein_Yos9p_Hrd3p_Hrd1p_Usa1p_Der1p
   YEL051W_misf_G4 => YEL051W_misf_G5  (endoplasmic reticulum)

6212. YEL051W_cycle_accumulation
   YEL051W_misf => YEL051W_misf2  (endoplasmic reticulum)

6213. YEL051W cycle accumulation sec acc kar2p complex
   60 H2O + 60 ATP + YEL051W_misf2 => 60 H+ + 60 phosphate + 60 ADP + YEL051W_misfolding_acc  (endoplasmic reticulum)

6214. YEL051W ERAD sec Dsk2p Rad23p Uba1p complex
   YEL051W_misf_G6 => YEL051W_misfolding  (cytoplasm)

6215. YEL051W_degradation_misfolding_c
   YEL051W_misfolding => YEL051W_subunit  (cytoplasm)

6216. r_YEL051W_subunit_degradation
   332 H2O + 332 ATP + YEL051W_subunit => 332 H+ + 332 phosphate + 27 L-glutamate + 7 L-methionine + 22 L-alanine + 17 L-glutamine + 332 ADP + 15 L-aspartate + 13 L-glycine + 21 L-arginine + 10 L-asparagine + 14 L-serine + L-histidine + 15 L-isoleucine + 4 L-proline + 16 L-threonine + 8 L-tyrosine + 20 L-leucine + 19 L-lysine + 9 L-phenylalanine + 19 L-valine  (cytoplasm)

6217. YEL051W_s_COPII_normal_ERGL1A_sec_Sec12p_Sar1p_Sec23p_Sec24p_Erv29p_Bet1p_Bos1p_complex Pre budding complex forming for soluble proteins
   H2O + GTP + YEL051W => H+ + phosphate + GDP + YEL051W_COP_coated  (endoplasmic reticulum)

6218. YEL051W Mature
   YEL051W => YEL051W_mature  (Golgi)

6219. YEL058W folding into n
   YEL058W_peptide => YEL058W_folding  (nucleus)

6220. YEL058W Misfolding
   YEL058W_folding => YEL058W_misfolding  (nucleus)

6221. YEL058W Misfolding
   YEL058W_misfolding => YEL058W_subunit  (nucleus)

6222. YEL063C ERAD misfold sec Kar2p complex
   15 H2O + 15 ATP + YEL063C => 15 H+ + 15 phosphate + 15 ADP + YEL063C_misf  (endoplasmic reticulum)

6223. YEL063C_ERAD2B
   YEL063C_misf => YEL063C_misf_G1  (endoplasmic reticulum)

6224. YEL063C_ER no real function3
   YEL063C_misf_G1 => YEL063C_misf_G2  (endoplasmic reticulum)

6225. YEL063C_ER no real function4
   YEL063C_misf_G2 => YEL063C_misf_G3  (endoplasmic reticulum)

6226. YEL063C_GPImisfoldII
   YEL063C_misf_G3 => YEL063C_misf_G4  (endoplasmic reticulum)

6227. YEL063C_Survaliancecplx formation of misfoled protein_Yos9p_Hrd3p_Hrd1p_Usa1p_Der1p
   YEL063C_misf_G4 => YEL063C_misf_G5  (endoplasmic reticulum)

6228. YEL063C_cycle_accumulation
   YEL063C_misf => YEL063C_misf2  (endoplasmic reticulum)

6229. YEL063C cycle accumulation sec acc kar2p complex
   150 H2O + 150 ATP + YEL063C_misf2 => 150 H+ + 150 phosphate + 150 ADP + YEL063C_misfolding_acc  (endoplasmic reticulum)

6230. YEL063C ERAD sec Dsk2p Rad23p Uba1p complex
   YEL063C_misf_G6 => YEL063C_misfolding  (cytoplasm)

6231. YEL063C_degradation_misfolding_c
   YEL063C_misfolding => YEL063C_subunit  (cytoplasm)

6232. r_YEL063C_subunit_degradation
   767 H2O + 767 ATP + YEL063C_subunit => 767 H+ + 767 phosphate + 28 L-glutamate + 14 L-methionine + 50 L-alanine + 12 L-glutamine + 767 ADP + 19 L-aspartate + 49 L-glycine + 22 L-arginine + 20 L-asparagine + 41 L-serine + 5 L-cysteine + 8 L-histidine + 57 L-isoleucine + 25 L-proline + 38 L-threonine + 16 L-tryptophan + 21 L-tyrosine + 46 L-leucine + 29 L-lysine + 50 L-phenylalanine + 41 L-valine  (cytoplasm)

6233. YEL063C_COPII_TransM_ERGL1B_sec_Sec12p_Sar1p_Sec23p_Sec24p_Bet1p_Bos1p_complex Pre budding complex forming for soluble proteins
   H2O + GTP + YEL063C => H+ + phosphate + GDP + YEL063C_COP_coated  (endoplasmic reticulum)

6234. YEL063C Mature
   YEL063C => YEL063C_mature  (Golgi)

6235. YEL069C ERAD misfold sec Kar2p complex
   14 H2O + 14 ATP + YEL069C => 14 H+ + 14 phosphate + 14 ADP + YEL069C_misf  (endoplasmic reticulum)

6236. YEL069C_ERAD2B
   YEL069C_misf => YEL069C_misf_G1  (endoplasmic reticulum)

6237. YEL069C_ER no real function3
   YEL069C_misf_G1 => YEL069C_misf_G2  (endoplasmic reticulum)

6238. YEL069C_ER no real function4
   YEL069C_misf_G2 => YEL069C_misf_G3  (endoplasmic reticulum)

6239. YEL069C_GPImisfoldII
   YEL069C_misf_G3 => YEL069C_misf_G4  (endoplasmic reticulum)

6240. YEL069C_Survaliancecplx formation of misfoled protein_Yos9p_Hrd3p_Hrd1p_Usa1p_Der1p
   YEL069C_misf_G4 => YEL069C_misf_G5  (endoplasmic reticulum)

6241. YEL069C_cycle_accumulation
   YEL069C_misf => YEL069C_misf2  (endoplasmic reticulum)

6242. YEL069C cycle accumulation sec acc kar2p complex
   140 H2O + 140 ATP + YEL069C_misf2 => 140 H+ + 140 phosphate + 140 ADP + YEL069C_misfolding_acc  (endoplasmic reticulum)

6243. YEL069C ERAD sec Dsk2p Rad23p Uba1p complex
   YEL069C_misf_G6 => YEL069C_misfolding  (cytoplasm)

6244. YEL069C_degradation_misfolding_c
   YEL069C_misfolding => YEL069C_subunit  (cytoplasm)

6245. r_YEL069C_subunit_degradation
   733 H2O + 733 ATP + YEL069C_subunit => 733 H+ + 733 phosphate + 27 L-glutamate + 17 L-methionine + 36 L-alanine + 13 L-glutamine + 733 ADP + 21 L-aspartate + 53 L-glycine + 19 L-arginine + 17 L-asparagine + 44 L-serine + 14 L-cysteine + 6 L-histidine + 48 L-isoleucine + 22 L-proline + 25 L-threonine + 13 L-tryptophan + 25 L-tyrosine + 53 L-leucine + 29 L-lysine + 40 L-phenylalanine + 43 L-valine  (cytoplasm)

6246. YEL069C_COPII_TransM_ERGL1B_sec_Sec12p_Sar1p_Sec23p_Sec24p_Bet1p_Bos1p_complex Pre budding complex forming for soluble proteins
   H2O + GTP + YEL069C => H+ + phosphate + GDP + YEL069C_COP_coated  (endoplasmic reticulum)

6247. YEL069C Mature
   YEL069C => YEL069C_mature  (Golgi)

6248. YER005W ERAD misfold sec Kar2p complex
   16 H2O + 16 ATP + YER005W => 16 H+ + 16 phosphate + 16 ADP + YER005W_misf  (endoplasmic reticulum)

6249. YER005W_ERAD2B
   YER005W_misf => YER005W_misf_G1  (endoplasmic reticulum)

6250. YER005W_ER no real function3
   YER005W_misf_G1 => YER005W_misf_G2  (endoplasmic reticulum)

6251. YER005W_ER no real function4
   YER005W_misf_G2 => YER005W_misf_G3  (endoplasmic reticulum)

6252. YER005W_GPImisfoldII
   YER005W_misf_G3 => YER005W_misf_G4  (endoplasmic reticulum)

6253. YER005W_Survaliancecplx formation of misfoled protein_Yos9p_Hrd3p_Hrd1p_Usa1p_Der1p
   YER005W_misf_G4 => YER005W_misf_G5  (endoplasmic reticulum)

6254. YER005W_cycle_accumulation
   YER005W_misf => YER005W_misf2  (endoplasmic reticulum)

6255. YER005W cycle accumulation sec acc kar2p complex
   160 H2O + 160 ATP + YER005W_misf2 => 160 H+ + 160 phosphate + 160 ADP + YER005W_misfolding_acc  (endoplasmic reticulum)

6256. YER005W ERAD sec Dsk2p Rad23p Uba1p complex
   YER005W_misf_G6 => YER005W_misfolding  (cytoplasm)

6257. YER005W_degradation_misfolding_c
   YER005W_misfolding => YER005W_subunit  (cytoplasm)

6258. r_YER005W_subunit_degradation
   819 H2O + 819 ATP + YER005W_subunit => 819 H+ + 819 phosphate + 33 L-glutamate + 14 L-methionine + 33 L-alanine + 24 L-glutamine + 819 ADP + 49 L-aspartate + 42 L-glycine + 35 L-arginine + 36 L-asparagine + 57 L-serine + 11 L-cysteine + 17 L-histidine + 40 L-isoleucine + 26 L-proline + 27 L-threonine + 11 L-tryptophan + 18 L-tyrosine + 57 L-leucine + 35 L-lysine + 45 L-phenylalanine + 21 L-valine  (cytoplasm)

6259. YER005W_COPII_TransM_ERGL1B_sec_Sec12p_Sar1p_Sec23p_Sec24p_Bet1p_Bos1p_complex Pre budding complex forming for soluble proteins
   H2O + GTP + YER005W => H+ + phosphate + GDP + YER005W_COP_coated  (endoplasmic reticulum)

6260. YER005W Mature
   YER005W => YER005W_mature  (Golgi)

6261. YER014W folding into m
   YER014W_peptide => YER014W_folding  (mitochondrion)

6262. YER014W Misfolding
   YER014W_folding => YER014W_misfolding  (mitochondrion)

6263. YER014W Misfolding
   YER014W_misfolding => YER014W_subunit  (mitochondrion)

6264. YER019W ERAD misfold sec Kar2p complex
   12 H2O + 12 ATP + YER019W => 12 H+ + 12 phosphate + 12 ADP + YER019W_misf  (endoplasmic reticulum)

6265. YER019W_ERAD2B
   YER019W_misf => YER019W_misf_G1  (endoplasmic reticulum)

6266. YER019W_ER no real function3
   YER019W_misf_G1 => YER019W_misf_G2  (endoplasmic reticulum)

6267. YER019W_ER no real function4
   YER019W_misf_G2 => YER019W_misf_G3  (endoplasmic reticulum)

6268. YER019W_GPImisfoldII
   YER019W_misf_G3 => YER019W_misf_G4  (endoplasmic reticulum)

6269. YER019W_Survaliancecplx formation of misfoled protein_Yos9p_Hrd3p_Hrd1p_Usa1p_Der1p
   YER019W_misf_G4 => YER019W_misf_G5  (endoplasmic reticulum)

6270. YER019W_cycle_accumulation
   YER019W_misf => YER019W_misf2  (endoplasmic reticulum)

6271. YER019W cycle accumulation sec acc kar2p complex
   120 H2O + 120 ATP + YER019W_misf2 => 120 H+ + 120 phosphate + 120 ADP + YER019W_misfolding_acc  (endoplasmic reticulum)

6272. YER019W ERAD sec Dsk2p Rad23p Uba1p complex
   YER019W_misf_G6 => YER019W_misfolding  (cytoplasm)

6273. YER019W_degradation_misfolding_c
   YER019W_misfolding => YER019W_subunit  (cytoplasm)

6274. r_YER019W_subunit_degradation
   620 H2O + 620 ATP + YER019W_subunit => 620 H+ + 620 phosphate + 25 L-glutamate + 7 L-methionine + 40 L-alanine + 20 L-glutamine + 620 ADP + 27 L-aspartate + 27 L-glycine + 29 L-arginine + 16 L-asparagine + 39 L-serine + 10 L-cysteine + 16 L-histidine + 32 L-isoleucine + 17 L-proline + 27 L-threonine + 10 L-tryptophan + 18 L-tyrosine + 50 L-leucine + 23 L-lysine + 21 L-phenylalanine + 24 L-valine  (cytoplasm)

6275. YER019W_COPII_TransM_ERGL1B_sec_Sec12p_Sar1p_Sec23p_Sec24p_Bet1p_Bos1p_complex Pre budding complex forming for soluble proteins
   H2O + GTP + YER019W => H+ + phosphate + GDP + YER019W_COP_coated  (endoplasmic reticulum)

6276. YER019W Mature
   YER019W => YER019W_mature  (Golgi)

6277. YER026C ERAD misfold sec Kar2p complex
   7 H2O + 7 ATP + YER026C => 7 H+ + 7 phosphate + 7 ADP + YER026C_misf  (endoplasmic reticulum)

6278. YER026C_ERAD2B
   YER026C_misf => YER026C_misf_G1  (endoplasmic reticulum)

6279. YER026C_ER no real function3
   YER026C_misf_G1 => YER026C_misf_G2  (endoplasmic reticulum)

6280. YER026C_ER no real function4
   YER026C_misf_G2 => YER026C_misf_G3  (endoplasmic reticulum)

6281. YER026C_GPImisfoldII
   YER026C_misf_G3 => YER026C_misf_G4  (endoplasmic reticulum)

6282. YER026C_Survaliancecplx formation of misfoled protein_Yos9p_Hrd3p_Hrd1p_Usa1p_Der1p
   YER026C_misf_G4 => YER026C_misf_G5  (endoplasmic reticulum)

6283. YER026C_cycle_accumulation
   YER026C_misf => YER026C_misf2  (endoplasmic reticulum)

6284. YER026C cycle accumulation sec acc kar2p complex
   70 H2O + 70 ATP + YER026C_misf2 => 70 H+ + 70 phosphate + 70 ADP + YER026C_misfolding_acc  (endoplasmic reticulum)

6285. YER026C ERAD sec Dsk2p Rad23p Uba1p complex
   YER026C_misf_G6 => YER026C_misfolding  (cytoplasm)

6286. YER026C_degradation_misfolding_c
   YER026C_misfolding => YER026C_subunit  (cytoplasm)

6287. r_YER026C_subunit_degradation
   358 H2O + 358 ATP + YER026C_subunit => 358 H+ + 358 phosphate + 11 L-glutamate + 12 L-methionine + 19 L-alanine + 7 L-glutamine + 358 ADP + 18 L-aspartate + 19 L-glycine + 14 L-arginine + 9 L-asparagine + 21 L-serine + 5 L-cysteine + 9 L-histidine + 19 L-isoleucine + 14 L-proline + 16 L-threonine + 6 L-tyrosine + 27 L-leucine + 9 L-lysine + 26 L-phenylalanine + 16 L-valine  (cytoplasm)

6288. YER026C_s_COPII_normal_ERGL1A_sec_Sec12p_Sar1p_Sec23p_Sec24p_Erv29p_Bet1p_Bos1p_complex Pre budding complex forming for soluble proteins
   H2O + GTP + YER026C => H+ + phosphate + GDP + YER026C_COP_coated  (endoplasmic reticulum)

6289. YER026C Mature
   YER026C => YER026C_mature  (Golgi)

6290. YER026C_mature_GLER3_final demand
   YER026C_mature => YER026C_folding  (endoplasmic reticulum)

6291. YER037W folding into n
   YER037W_peptide => YER037W_folding  (nucleus)

6292. YER037W Misfolding
   YER037W_folding => YER037W_misfolding  (nucleus)

6293. YER037W Misfolding
   YER037W_misfolding => YER037W_subunit  (nucleus)

6294. YER042W folding into n
   YER042W_peptide => YER042W_folding  (nucleus)

6295. YER042W Misfolding
   YER042W_folding => YER042W_misfolding  (nucleus)

6296. YER042W Misfolding
   YER042W_misfolding => YER042W_subunit  (nucleus)

6297. YER053C folding into m
   YER053C_peptide => YER053C_folding  (mitochondrion)

6298. YER053C Misfolding
   YER053C_folding => YER053C_misfolding  (mitochondrion)

6299. YER053C Misfolding
   YER053C_misfolding => YER053C_subunit  (mitochondrion)

6300. YER056C ERAD misfold sec Kar2p complex
   13 H2O + 13 ATP + YER056C => 13 H+ + 13 phosphate + 13 ADP + YER056C_misf  (endoplasmic reticulum)

6301. YER056C_ERAD2B
   YER056C_misf => YER056C_misf_G1  (endoplasmic reticulum)

6302. YER056C_ER no real function3
   YER056C_misf_G1 => YER056C_misf_G2  (endoplasmic reticulum)

6303. YER056C_ER no real function4
   YER056C_misf_G2 => YER056C_misf_G3  (endoplasmic reticulum)

6304. YER056C_GPImisfoldII
   YER056C_misf_G3 => YER056C_misf_G4  (endoplasmic reticulum)

6305. YER056C_Survaliancecplx formation of misfoled protein_Yos9p_Hrd3p_Hrd1p_Usa1p_Der1p
   YER056C_misf_G4 => YER056C_misf_G5  (endoplasmic reticulum)

6306. YER056C_cycle_accumulation
   YER056C_misf => YER056C_misf2  (endoplasmic reticulum)

6307. YER056C cycle accumulation sec acc kar2p complex
   130 H2O + 130 ATP + YER056C_misf2 => 130 H+ + 130 phosphate + 130 ADP + YER056C_misfolding_acc  (endoplasmic reticulum)

6308. YER056C ERAD sec Dsk2p Rad23p Uba1p complex
   YER056C_misf_G6 => YER056C_misfolding  (cytoplasm)

6309. YER056C_degradation_misfolding_c
   YER056C_misfolding => YER056C_subunit  (cytoplasm)

6310. r_YER056C_subunit_degradation
   692 H2O + 692 ATP + YER056C_subunit => 692 H+ + 692 phosphate + 24 L-glutamate + 17 L-methionine + 58 L-alanine + 10 L-glutamine + 692 ADP + 15 L-aspartate + 51 L-glycine + 11 L-arginine + 27 L-asparagine + 41 L-serine + 7 L-cysteine + 5 L-histidine + 45 L-isoleucine + 15 L-proline + 26 L-threonine + 15 L-tryptophan + 25 L-tyrosine + 46 L-leucine + 18 L-lysine + 39 L-phenylalanine + 39 L-valine  (cytoplasm)

6311. YER056C_COPII_TransM_ERGL1B_sec_Sec12p_Sar1p_Sec23p_Sec24p_Bet1p_Bos1p_complex Pre budding complex forming for soluble proteins
   H2O + GTP + YER056C => H+ + phosphate + GDP + YER056C_COP_coated  (endoplasmic reticulum)

6312. YER056C Mature
   YER056C => YER056C_mature  (Golgi)

6313. YER060W ERAD misfold sec Kar2p complex
   13 H2O + 13 ATP + YER060W => 13 H+ + 13 phosphate + 13 ADP + YER060W_misf  (endoplasmic reticulum)

6314. YER060W_ERAD2B
   YER060W_misf => YER060W_misf_G1  (endoplasmic reticulum)

6315. YER060W_ER no real function3
   YER060W_misf_G1 => YER060W_misf_G2  (endoplasmic reticulum)

6316. YER060W_ER no real function4
   YER060W_misf_G2 => YER060W_misf_G3  (endoplasmic reticulum)

6317. YER060W_GPImisfoldII
   YER060W_misf_G3 => YER060W_misf_G4  (endoplasmic reticulum)

6318. YER060W_Survaliancecplx formation of misfoled protein_Yos9p_Hrd3p_Hrd1p_Usa1p_Der1p
   YER060W_misf_G4 => YER060W_misf_G5  (endoplasmic reticulum)

6319. YER060W_cycle_accumulation
   YER060W_misf => YER060W_misf2  (endoplasmic reticulum)

6320. YER060W cycle accumulation sec acc kar2p complex
   130 H2O + 130 ATP + YER060W_misf2 => 130 H+ + 130 phosphate + 130 ADP + YER060W_misfolding_acc  (endoplasmic reticulum)

6321. YER060W ERAD sec Dsk2p Rad23p Uba1p complex
   YER060W_misf_G6 => YER060W_misfolding  (cytoplasm)

6322. YER060W_degradation_misfolding_c
   YER060W_misfolding => YER060W_subunit  (cytoplasm)

6323. r_YER060W_subunit_degradation
   686 H2O + 686 ATP + YER060W_subunit => 686 H+ + 686 phosphate + 22 L-glutamate + 15 L-methionine + 58 L-alanine + 9 L-glutamine + 686 ADP + 17 L-aspartate + 46 L-glycine + 15 L-arginine + 24 L-asparagine + 34 L-serine + 8 L-cysteine + 7 L-histidine + 43 L-isoleucine + 19 L-proline + 30 L-threonine + 14 L-tryptophan + 28 L-tyrosine + 47 L-leucine + 15 L-lysine + 37 L-phenylalanine + 41 L-valine  (cytoplasm)

6324. YER060W_COPII_TransM_ERGL1B_sec_Sec12p_Sar1p_Sec23p_Sec24p_Bet1p_Bos1p_complex Pre budding complex forming for soluble proteins
   H2O + GTP + YER060W => H+ + phosphate + GDP + YER060W_COP_coated  (endoplasmic reticulum)

6325. YER060W Mature
   YER060W => YER060W_mature  (Golgi)

6326. YER060W A ERAD misfold sec Kar2p complex
   13 H2O + 13 ATP + YER060W_A => 13 H+ + 13 phosphate + 13 ADP + YER060W_A_misf  (endoplasmic reticulum)

6327. YER060W_A_ERAD2B
   YER060W_A_misf => YER060W_A_misf_G1  (endoplasmic reticulum)

6328. YER060W_A_ER no real function3
   YER060W_A_misf_G1 => YER060W_A_misf_G2  (endoplasmic reticulum)

6329. YER060W_A_ER no real function4
   YER060W_A_misf_G2 => YER060W_A_misf_G3  (endoplasmic reticulum)

6330. YER060W A GPImisfoldII
   YER060W_A_misf_G3 => YER060W_A_misf_G4  (endoplasmic reticulum)

6331. YER060W_A_Survaliancecplx formation of misfoled protein_Yos9p_Hrd3p_Hrd1p_Usa1p_Der1p
   YER060W_A_misf_G4 => YER060W_A_misf_G5  (endoplasmic reticulum)

6332. YER060W_A_cycle_accumulation
   YER060W_A_misf => YER060W_A_misf2  (endoplasmic reticulum)

6333. YER060W A cycle accumulation sec acc kar2p complex
   130 H2O + 130 ATP + YER060W_A_misf2 => 130 H+ + 130 phosphate + 130 ADP + YER060W_A_misfolding_acc  (endoplasmic reticulum)

6334. YER060W A ERAD sec Dsk2p Rad23p Uba1p complex
   YER060W_A_misf_G6 => YER060W_A_misfolding  (cytoplasm)

6335. YER060W_A_degradation_misfolding_c
   YER060W_A_misfolding => YER060W_A_subunit  (cytoplasm)

6336. r_YER060W_A_subunit_degradation
   689 H2O + 689 ATP + YER060W_A_subunit => 689 H+ + 689 phosphate + 21 L-glutamate + 16 L-methionine + 62 L-alanine + 7 L-glutamine + 689 ADP + 18 L-aspartate + 54 L-glycine + 13 L-arginine + 27 L-asparagine + 37 L-serine + 9 L-cysteine + 5 L-histidine + 42 L-isoleucine + 17 L-proline + 23 L-threonine + 14 L-tryptophan + 25 L-tyrosine + 49 L-leucine + 16 L-lysine + 35 L-phenylalanine + 41 L-valine  (cytoplasm)

6337. YER060W_A_COPII_TransM_ERGL1B_sec_Sec12p_Sar1p_Sec23p_Sec24p_Bet1p_Bos1p_complex Pre budding complex forming for soluble proteins
   H2O + GTP + YER060W_A => H+ + phosphate + GDP + YER060W_A_COP_coated  (endoplasmic reticulum)

6338. YER060W_A Mature
   YER060W_A => YER060W_A_mature  (Golgi)

6339. YER061C folding into m
   YER061C_peptide => YER061C_folding  (mitochondrion)

6340. YER061C Misfolding
   YER061C_folding => YER061C_misfolding  (mitochondrion)

6341. YER061C Misfolding
   YER061C_misfolding => YER061C_subunit  (mitochondrion)

6342. YER069W folding into m
   YER069W_peptide => YER069W_folding  (mitochondrion)

6343. YER069W Misfolding
   YER069W_folding => YER069W_misfolding  (mitochondrion)

6344. YER069W Misfolding
   YER069W_misfolding => YER069W_subunit  (mitochondrion)

6345. YER070W_DSB_PDI_BIP_NEFS_complex Formation of folding complex with Kar2ATP and disulfide bond formation
   22.225 H2O + 22.225 ATP + YER070W => 22.225 H+ + 22.225 phosphate + 22.225 ADP + YER070W_Kar2ATPcplx  (endoplasmic reticulum)

6346. YER070W DSB ERAD sec Dsk2p Rad23p Uba1p complex
   YER070W_DSB_misf_G6 => YER070W_misfolding  (cytoplasm)

6347. YER070W_degradation_misfolding_c
   YER070W_misfolding => YER070W_subunit  (cytoplasm)

6348. r_YER070W_subunit_degradation
   1154 H2O + 1154 ATP + YER070W_subunit => 1154 H+ + 1154 phosphate + 58 L-glutamate + 28 L-methionine + 77 L-alanine + 32 L-glutamine + 1154 ADP + 50 L-aspartate + 50 L-glycine + 42 L-arginine + 43 L-asparagine + 64 L-serine + 14 L-cysteine + 17 L-histidine + 59 L-isoleucine + 43 L-proline + 58 L-threonine + 10 L-tryptophan + 43 L-tyrosine + 69 L-leucine + 53 L-lysine + 31 L-phenylalanine + 48 L-valine  (cytoplasm)

6349. YER070W_DSB Mature
   YER070W_DSB => YER070W_DSB_mature  (Golgi)

6350. YER073W folding into m
   YER073W_peptide => YER073W_folding  (mitochondrion)

6351. YER073W Misfolding
   YER073W_folding => YER073W_misfolding  (mitochondrion)

6352. YER073W Misfolding
   YER073W_misfolding => YER073W_subunit  (mitochondrion)

6353. YER086W folding into m
   YER086W_peptide => YER086W_folding  (mitochondrion)

6354. YER086W Misfolding
   YER086W_folding => YER086W_misfolding  (mitochondrion)

6355. YER086W Misfolding
   YER086W_misfolding => YER086W_subunit  (mitochondrion)

6356. YER087W folding into m
   YER087W_peptide => YER087W_folding  (mitochondrion)

6357. YER087W Misfolding
   YER087W_folding => YER087W_misfolding  (mitochondrion)

6358. YER087W Misfolding
   YER087W_misfolding => YER087W_subunit  (mitochondrion)

6359. YER091C ERAD misfold sec Kar2p complex
   19 H2O + 19 ATP + YER091C => 19 H+ + 19 phosphate + 19 ADP + YER091C_misf  (endoplasmic reticulum)

6360. YER091C_ERAD2B
   YER091C_misf => YER091C_misf_G1  (endoplasmic reticulum)

6361. YER091C_ER no real function3
   YER091C_misf_G1 => YER091C_misf_G2  (endoplasmic reticulum)

6362. YER091C_ER no real function4
   YER091C_misf_G2 => YER091C_misf_G3  (endoplasmic reticulum)

6363. YER091C_GPImisfoldII
   YER091C_misf_G3 => YER091C_misf_G4  (endoplasmic reticulum)

6364. YER091C_Survaliancecplx formation of misfoled protein_Yos9p_Hrd3p_Hrd1p_Usa1p_Der1p
   YER091C_misf_G4 => YER091C_misf_G5  (endoplasmic reticulum)

6365. YER091C_cycle_accumulation
   YER091C_misf => YER091C_misf2  (endoplasmic reticulum)

6366. YER091C cycle accumulation sec acc kar2p complex
   190 H2O + 190 ATP + YER091C_misf2 => 190 H+ + 190 phosphate + 190 ADP + YER091C_misfolding_acc  (endoplasmic reticulum)

6367. YER091C ERAD sec Dsk2p Rad23p Uba1p complex
   YER091C_misf_G6 => YER091C_misfolding  (cytoplasm)

6368. YER091C_degradation_misfolding_c
   YER091C_misfolding => YER091C_subunit  (cytoplasm)

6369. r_YER091C_subunit_degradation
   997 H2O + 997 ATP + YER091C_subunit => 997 H+ + 997 phosphate + 53 L-glutamate + 10 L-methionine + 65 L-alanine + 30 L-glutamine + 997 ADP + 48 L-aspartate + 42 L-glycine + 33 L-arginine + 34 L-asparagine + 48 L-serine + 3 L-cysteine + 12 L-histidine + 46 L-isoleucine + 38 L-proline + 43 L-threonine + 9 L-tryptophan + 25 L-tyrosine + 69 L-leucine + 61 L-lysine + 38 L-phenylalanine + 61 L-valine  (cytoplasm)

6370. YER091C_s_COPII_normal_ERGL1A_sec_Sec12p_Sar1p_Sec23p_Sec24p_Erv29p_Bet1p_Bos1p_complex Pre budding complex forming for soluble proteins
   H2O + GTP + YER091C => H+ + phosphate + GDP + YER091C_COP_coated  (endoplasmic reticulum)

6371. YER091C Mature
   YER091C => YER091C_mature  (Golgi)

6372. YER119C ERAD misfold sec Kar2p complex
   11 H2O + 11 ATP + YER119C => 11 H+ + 11 phosphate + 11 ADP + YER119C_misf  (endoplasmic reticulum)

6373. YER119C_ERAD2B
   YER119C_misf => YER119C_misf_G1  (endoplasmic reticulum)

6374. YER119C_ER no real function3
   YER119C_misf_G1 => YER119C_misf_G2  (endoplasmic reticulum)

6375. YER119C_ER no real function4
   YER119C_misf_G2 => YER119C_misf_G3  (endoplasmic reticulum)

6376. YER119C_GPImisfoldII
   YER119C_misf_G3 => YER119C_misf_G4  (endoplasmic reticulum)

6377. YER119C_Survaliancecplx formation of misfoled protein_Yos9p_Hrd3p_Hrd1p_Usa1p_Der1p
   YER119C_misf_G4 => YER119C_misf_G5  (endoplasmic reticulum)

6378. YER119C_cycle_accumulation
   YER119C_misf => YER119C_misf2  (endoplasmic reticulum)

6379. YER119C cycle accumulation sec acc kar2p complex
   110 H2O + 110 ATP + YER119C_misf2 => 110 H+ + 110 phosphate + 110 ADP + YER119C_misfolding_acc  (endoplasmic reticulum)

6380. YER119C ERAD sec Dsk2p Rad23p Uba1p complex
   YER119C_misf_G6 => YER119C_misfolding  (cytoplasm)

6381. YER119C_degradation_misfolding_c
   YER119C_misfolding => YER119C_subunit  (cytoplasm)

6382. r_YER119C_subunit_degradation
   555 H2O + 555 ATP + YER119C_subunit => 555 H+ + 555 phosphate + 13 L-glutamate + 14 L-methionine + 38 L-alanine + 12 L-glutamine + 555 ADP + 8 L-aspartate + 22 L-glycine + 15 L-arginine + 15 L-asparagine + 38 L-serine + 9 L-cysteine + 9 L-histidine + 50 L-isoleucine + 21 L-proline + 20 L-threonine + 3 L-tryptophan + 15 L-tyrosine + 58 L-leucine + 14 L-lysine + 21 L-phenylalanine + 33 L-valine  (cytoplasm)

6383. YER119C_COPII_TransM_ERGL1B_sec_Sec12p_Sar1p_Sec23p_Sec24p_Bet1p_Bos1p_complex Pre budding complex forming for soluble proteins
   H2O + GTP + YER119C => H+ + phosphate + GDP + YER119C_COP_coated  (endoplasmic reticulum)

6384. YER119C Mature
   YER119C => YER119C_mature  (Golgi)

6385. YER141W folding into m
   YER141W_peptide => YER141W_folding  (mitochondrion)

6386. YER141W Misfolding
   YER141W_folding => YER141W_misfolding  (mitochondrion)

6387. YER141W Misfolding
   YER141W_misfolding => YER141W_subunit  (mitochondrion)

6388. YER152C folding into n
   YER152C_peptide => YER152C_folding  (nucleus)

6389. YER152C Misfolding
   YER152C_folding => YER152C_misfolding  (nucleus)

6390. YER152C Misfolding
   YER152C_misfolding => YER152C_subunit  (nucleus)

6391. YER163C folding into n
   YER163C_peptide => YER163C_folding  (nucleus)

6392. YER163C Misfolding
   YER163C_folding => YER163C_misfolding  (nucleus)

6393. YER163C Misfolding
   YER163C_misfolding => YER163C_subunit  (nucleus)

6394. YER170W folding into m
   YER170W_peptide => YER170W_folding  (mitochondrion)

6395. YER170W Misfolding
   YER170W_folding => YER170W_misfolding  (mitochondrion)

6396. YER170W Misfolding
   YER170W_misfolding => YER170W_subunit  (mitochondrion)

6397. YER174C folding into n
   YER174C_peptide => YER174C_folding  (nucleus)

6398. YER174C Misfolding
   YER174C_folding => YER174C_misfolding  (nucleus)

6399. YER174C Misfolding
   YER174C_misfolding => YER174C_subunit  (nucleus)

6400. YER178W folding into m
   YER178W_peptide => YER178W_folding  (mitochondrion)

6401. YER178W Misfolding
   YER178W_folding => YER178W_misfolding  (mitochondrion)

6402. YER178W Misfolding
   YER178W_misfolding => YER178W_subunit  (mitochondrion)

6403. YER183C folding into m
   YER183C_peptide => YER183C_folding  (mitochondrion)

6404. YER183C Misfolding
   YER183C_folding => YER183C_misfolding  (mitochondrion)

6405. YER183C Misfolding
   YER183C_misfolding => YER183C_subunit  (mitochondrion)

6406. YFL001W folding into n
   YFL001W_peptide => YFL001W_folding  (nucleus)

6407. YFL001W Misfolding
   YFL001W_folding => YFL001W_misfolding  (nucleus)

6408. YFL001W Misfolding
   YFL001W_misfolding => YFL001W_subunit  (nucleus)

6409. YFL011W_degradation_misfolding_c
   YFL011W_misfolding => YFL011W_subunit  (cytoplasm)

6410. r_YFL011W_subunit_degradation
   709 H2O + 709 ATP + YFL011W_subunit => 709 H+ + 709 phosphate + 21 L-glutamate + 19 L-methionine + 32 L-alanine + 15 L-glutamine + 709 ADP + 14 L-aspartate + 53 L-glycine + 25 L-arginine + 15 L-asparagine + 45 L-serine + 12 L-cysteine + 2 L-histidine + 50 L-isoleucine + 20 L-proline + 35 L-threonine + 13 L-tryptophan + 23 L-tyrosine + 41 L-leucine + 23 L-lysine + 41 L-phenylalanine + 48 L-valine  (cytoplasm)

6411. YFL011W M8 GLNG Golgi N linked glycosylation I sec Och1p complex
   GDP-alpha-D-mannose + YFL011W_M8 => GDP + YFL011W_M8_GNG_G1  (Golgi)

6412. YFL011W M8 GLNG Golgi N linked glycosylation II sec MPOLI complex
   9 GDP-alpha-D-mannose + YFL011W_M8_GNG_G1 => 9 GDP + YFL011W_M8_GNG_G2  (Golgi)

6413. YFL011W M8 GLNG Golgi N linked glycosylation III sec MPoLII complex
   30 GDP-alpha-D-mannose + YFL011W_M8_GNG_G2 => 30 GDP + YFL011W_M8_GNG_G3  (Golgi)

6414. YFL011W M8 GLNG Golgi N linked glycosylation II sec Mnn1p Mnn2p Mnn5p complex
   GDP-alpha-D-mannose + YFL011W_M8_GNG_G3 => GDP + YFL011W_M8_GNG_G4  (Golgi)

6415. YFL011W_M8_GNG_G4 Mature
   YFL011W_M8_GNG_G4 => YFL011W_M8_GNG_G4_mature  (Golgi)

6416. YFL017C folding into n
   YFL017C_peptide => YFL017C_folding  (nucleus)

6417. YFL017C Misfolding
   YFL017C_folding => YFL017C_misfolding  (nucleus)

6418. YFL017C Misfolding
   YFL017C_misfolding => YFL017C_subunit  (nucleus)

6419. YFL018C_DSB_PDI_BIP_NEFS_complex Formation of folding complex with Kar2ATP and disulfide bond formation
   12.5 H2O + 12.5 ATP + YFL018C => 12.5 H+ + 12.5 phosphate + 12.5 ADP + YFL018C_Kar2ATPcplx  (endoplasmic reticulum)

6420. YFL018C DSB ERAD sec Dsk2p Rad23p Uba1p complex
   YFL018C_DSB_misf_G6 => YFL018C_misfolding  (cytoplasm)

6421. YFL018C_degradation_misfolding_c
   YFL018C_misfolding => YFL018C_subunit  (cytoplasm)

6422. r_YFL018C_subunit_degradation
   648 H2O + 648 ATP + YFL018C_subunit => 648 H+ + 648 phosphate + 38 L-glutamate + 10 L-methionine + 45 L-alanine + 13 L-glutamine + 648 ADP + 24 L-aspartate + 48 L-glycine + 17 L-arginine + 25 L-asparagine + 24 L-serine + 5 L-cysteine + 14 L-histidine + 40 L-isoleucine + 15 L-proline + 27 L-threonine + L-tryptophan + 10 L-tyrosine + 37 L-leucine + 47 L-lysine + 17 L-phenylalanine + 43 L-valine  (cytoplasm)

6423. YFL018C_DSB Mature
   YFL018C_DSB => YFL018C_DSB_mature  (Golgi)

6424. YFL030W folding into m
   YFL030W_peptide => YFL030W_folding  (mitochondrion)

6425. YFL030W Misfolding
   YFL030W_folding => YFL030W_misfolding  (mitochondrion)

6426. YFL030W Misfolding
   YFL030W_misfolding => YFL030W_subunit  (mitochondrion)

6427. YFL054C ERAD misfold sec Kar2p complex
   16 H2O + 16 ATP + YFL054C => 16 H+ + 16 phosphate + 16 ADP + YFL054C_misf  (endoplasmic reticulum)

6428. YFL054C_ERAD2B
   YFL054C_misf => YFL054C_misf_G1  (endoplasmic reticulum)

6429. YFL054C_ER no real function3
   YFL054C_misf_G1 => YFL054C_misf_G2  (endoplasmic reticulum)

6430. YFL054C_ER no real function4
   YFL054C_misf_G2 => YFL054C_misf_G3  (endoplasmic reticulum)

6431. YFL054C_GPImisfoldII
   YFL054C_misf_G3 => YFL054C_misf_G4  (endoplasmic reticulum)

6432. YFL054C_Survaliancecplx formation of misfoled protein_Yos9p_Hrd3p_Hrd1p_Usa1p_Der1p
   YFL054C_misf_G4 => YFL054C_misf_G5  (endoplasmic reticulum)

6433. YFL054C_cycle_accumulation
   YFL054C_misf => YFL054C_misf2  (endoplasmic reticulum)

6434. YFL054C cycle accumulation sec acc kar2p complex
   160 H2O + 160 ATP + YFL054C_misf2 => 160 H+ + 160 phosphate + 160 ADP + YFL054C_misfolding_acc  (endoplasmic reticulum)

6435. YFL054C ERAD sec Dsk2p Rad23p Uba1p complex
   YFL054C_misf_G6 => YFL054C_misfolding  (cytoplasm)

6436. YFL054C_degradation_misfolding_c
   YFL054C_misfolding => YFL054C_subunit  (cytoplasm)

6437. r_YFL054C_subunit_degradation
   839 H2O + 839 ATP + YFL054C_subunit => 839 H+ + 839 phosphate + 36 L-glutamate + 17 L-methionine + 48 L-alanine + 16 L-glutamine + 839 ADP + 29 L-aspartate + 64 L-glycine + 33 L-arginine + 38 L-asparagine + 65 L-serine + 4 L-cysteine + 11 L-histidine + 36 L-isoleucine + 35 L-proline + 41 L-threonine + 13 L-tryptophan + 20 L-tyrosine + 46 L-leucine + 36 L-lysine + 26 L-phenylalanine + 33 L-valine  (cytoplasm)

6438. YFL054C_COPII_TransM_ERGL1B_sec_Sec12p_Sar1p_Sec23p_Sec24p_Bet1p_Bos1p_complex Pre budding complex forming for soluble proteins
   H2O + GTP + YFL054C => H+ + phosphate + GDP + YFL054C_COP_coated  (endoplasmic reticulum)

6439. YFL054C Mature
   YFL054C => YFL054C_mature  (Golgi)

6440. YFL055W ERAD misfold sec Kar2p complex
   14 H2O + 14 ATP + YFL055W => 14 H+ + 14 phosphate + 14 ADP + YFL055W_misf  (endoplasmic reticulum)

6441. YFL055W_ERAD2B
   YFL055W_misf => YFL055W_misf_G1  (endoplasmic reticulum)

6442. YFL055W_ER no real function3
   YFL055W_misf_G1 => YFL055W_misf_G2  (endoplasmic reticulum)

6443. YFL055W_ER no real function4
   YFL055W_misf_G2 => YFL055W_misf_G3  (endoplasmic reticulum)

6444. YFL055W_GPImisfoldII
   YFL055W_misf_G3 => YFL055W_misf_G4  (endoplasmic reticulum)

6445. YFL055W_Survaliancecplx formation of misfoled protein_Yos9p_Hrd3p_Hrd1p_Usa1p_Der1p
   YFL055W_misf_G4 => YFL055W_misf_G5  (endoplasmic reticulum)

6446. YFL055W_cycle_accumulation
   YFL055W_misf => YFL055W_misf2  (endoplasmic reticulum)

6447. YFL055W cycle accumulation sec acc kar2p complex
   140 H2O + 140 ATP + YFL055W_misf2 => 140 H+ + 140 phosphate + 140 ADP + YFL055W_misfolding_acc  (endoplasmic reticulum)

6448. YFL055W ERAD sec Dsk2p Rad23p Uba1p complex
   YFL055W_misf_G6 => YFL055W_misfolding  (cytoplasm)

6449. YFL055W_degradation_misfolding_c
   YFL055W_misfolding => YFL055W_subunit  (cytoplasm)

6450. r_YFL055W_subunit_degradation
   725 H2O + 725 ATP + YFL055W_subunit => 725 H+ + 725 phosphate + 21 L-glutamate + 7 L-methionine + 56 L-alanine + 8 L-glutamine + 725 ADP + 20 L-aspartate + 49 L-glycine + 22 L-arginine + 22 L-asparagine + 42 L-serine + 5 L-cysteine + 9 L-histidine + 50 L-isoleucine + 24 L-proline + 25 L-threonine + 12 L-tryptophan + 27 L-tyrosine + 59 L-leucine + 19 L-lysine + 35 L-phenylalanine + 47 L-valine  (cytoplasm)

6451. YFL055W_COPII_TransM_ERGL1B_sec_Sec12p_Sar1p_Sec23p_Sec24p_Bet1p_Bos1p_complex Pre budding complex forming for soluble proteins
   H2O + GTP + YFL055W => H+ + phosphate + GDP + YFL055W_COP_coated  (endoplasmic reticulum)

6452. YFL055W Mature
   YFL055W => YFL055W_mature  (Golgi)

6453. YFR019W ERAD misfold sec Kar2p complex
   57 H2O + 57 ATP + YFR019W => 57 H+ + 57 phosphate + 57 ADP + YFR019W_misf  (endoplasmic reticulum)

6454. YFR019W_ERAD2B
   YFR019W_misf => YFR019W_misf_G1  (endoplasmic reticulum)

6455. YFR019W_ER no real function3
   YFR019W_misf_G1 => YFR019W_misf_G2  (endoplasmic reticulum)

6456. YFR019W_ER no real function4
   YFR019W_misf_G2 => YFR019W_misf_G3  (endoplasmic reticulum)

6457. YFR019W_GPImisfoldII
   YFR019W_misf_G3 => YFR019W_misf_G4  (endoplasmic reticulum)

6458. YFR019W_Survaliancecplx formation of misfoled protein_Yos9p_Hrd3p_Hrd1p_Usa1p_Der1p
   YFR019W_misf_G4 => YFR019W_misf_G5  (endoplasmic reticulum)

6459. YFR019W_cycle_accumulation
   YFR019W_misf => YFR019W_misf2  (endoplasmic reticulum)

6460. YFR019W cycle accumulation sec acc kar2p complex
   570 H2O + 570 ATP + YFR019W_misf2 => 570 H+ + 570 phosphate + 570 ADP + YFR019W_misfolding_acc  (endoplasmic reticulum)

6461. YFR019W ERAD sec Dsk2p Rad23p Uba1p complex
   YFR019W_misf_G6 => YFR019W_misfolding  (cytoplasm)

6462. YFR019W_degradation_misfolding_c
   YFR019W_misfolding => YFR019W_subunit  (cytoplasm)

6463. r_YFR019W_subunit_degradation
   2961 H2O + 2961 ATP + YFR019W_subunit => 2961 H+ + 2961 phosphate + 130 L-glutamate + 43 L-methionine + 93 L-alanine + 79 L-glutamine + 2961 ADP + 133 L-aspartate + 88 L-glycine + 106 L-arginine + 184 L-asparagine + 279 L-serine + 26 L-cysteine + 60 L-histidine + 140 L-isoleucine + 106 L-proline + 165 L-threonine + 18 L-tryptophan + 79 L-tyrosine + 190 L-leucine + 174 L-lysine + 83 L-phenylalanine + 103 L-valine  (cytoplasm)

6464. YFR019W_s_COPII_normal_ERGL1A_sec_Sec12p_Sar1p_Sec23p_Sec24p_Erv29p_Bet1p_Bos1p_complex Pre budding complex forming for soluble proteins
   H2O + GTP + YFR019W => H+ + phosphate + GDP + YFR019W_COP_coated  (endoplasmic reticulum)

6465. YFR019W Mature
   YFR019W => YFR019W_mature  (Golgi)

6466. YFR033C folding into m
   YFR033C_peptide => YFR033C_folding  (mitochondrion)

6467. YFR033C Misfolding
   YFR033C_folding => YFR033C_misfolding  (mitochondrion)

6468. YFR033C Misfolding
   YFR033C_misfolding => YFR033C_subunit  (mitochondrion)

6469. YGL001C ERAD misfold sec Kar2p complex
   9 H2O + 9 ATP + YGL001C => 9 H+ + 9 phosphate + 9 ADP + YGL001C_misf  (endoplasmic reticulum)

6470. YGL001C_ERAD2B
   YGL001C_misf => YGL001C_misf_G1  (endoplasmic reticulum)

6471. YGL001C_ER no real function3
   YGL001C_misf_G1 => YGL001C_misf_G2  (endoplasmic reticulum)

6472. YGL001C_ER no real function4
   YGL001C_misf_G2 => YGL001C_misf_G3  (endoplasmic reticulum)

6473. YGL001C_GPImisfoldII
   YGL001C_misf_G3 => YGL001C_misf_G4  (endoplasmic reticulum)

6474. YGL001C_Survaliancecplx formation of misfoled protein_Yos9p_Hrd3p_Hrd1p_Usa1p_Der1p
   YGL001C_misf_G4 => YGL001C_misf_G5  (endoplasmic reticulum)

6475. YGL001C_cycle_accumulation
   YGL001C_misf => YGL001C_misf2  (endoplasmic reticulum)

6476. YGL001C cycle accumulation sec acc kar2p complex
   90 H2O + 90 ATP + YGL001C_misf2 => 90 H+ + 90 phosphate + 90 ADP + YGL001C_misfolding_acc  (endoplasmic reticulum)

6477. YGL001C ERAD sec Dsk2p Rad23p Uba1p complex
   YGL001C_misf_G6 => YGL001C_misfolding  (cytoplasm)

6478. YGL001C_degradation_misfolding_c
   YGL001C_misfolding => YGL001C_subunit  (cytoplasm)

6479. r_YGL001C_subunit_degradation
   453 H2O + 453 ATP + YGL001C_subunit => 453 H+ + 453 phosphate + 13 L-glutamate + 9 L-methionine + 27 L-alanine + 10 L-glutamine + 453 ADP + 28 L-aspartate + 26 L-glycine + 11 L-arginine + 20 L-asparagine + 15 L-serine + 5 L-cysteine + 10 L-histidine + 26 L-isoleucine + 19 L-proline + 18 L-threonine + 6 L-tryptophan + 10 L-tyrosine + 26 L-leucine + 26 L-lysine + 16 L-phenylalanine + 29 L-valine  (cytoplasm)

6480. YGL001C_s_COPII_normal_ERGL1A_sec_Sec12p_Sar1p_Sec23p_Sec24p_Erv29p_Bet1p_Bos1p_complex Pre budding complex forming for soluble proteins
   H2O + GTP + YGL001C => H+ + phosphate + GDP + YGL001C_COP_coated  (endoplasmic reticulum)

6481. YGL001C Mature
   YGL001C => YGL001C_mature  (Golgi)

6482. YGL006W ERAD misfold sec Kar2p complex
   29 H2O + 29 ATP + YGL006W => 29 H+ + 29 phosphate + 29 ADP + YGL006W_misf  (endoplasmic reticulum)

6483. YGL006W_ERAD2B
   YGL006W_misf => YGL006W_misf_G1  (endoplasmic reticulum)

6484. YGL006W_ER no real function3
   YGL006W_misf_G1 => YGL006W_misf_G2  (endoplasmic reticulum)

6485. YGL006W_ER no real function4
   YGL006W_misf_G2 => YGL006W_misf_G3  (endoplasmic reticulum)

6486. YGL006W_GPImisfoldII
   YGL006W_misf_G3 => YGL006W_misf_G4  (endoplasmic reticulum)

6487. YGL006W_Survaliancecplx formation of misfoled protein_Yos9p_Hrd3p_Hrd1p_Usa1p_Der1p
   YGL006W_misf_G4 => YGL006W_misf_G5  (endoplasmic reticulum)

6488. YGL006W_cycle_accumulation
   YGL006W_misf => YGL006W_misf2  (endoplasmic reticulum)

6489. YGL006W cycle accumulation sec acc kar2p complex
   290 H2O + 290 ATP + YGL006W_misf2 => 290 H+ + 290 phosphate + 290 ADP + YGL006W_misfolding_acc  (endoplasmic reticulum)

6490. YGL006W ERAD sec Dsk2p Rad23p Uba1p complex
   YGL006W_misf_G6 => YGL006W_misfolding  (cytoplasm)

6491. YGL006W_degradation_misfolding_c
   YGL006W_misfolding => YGL006W_subunit  (cytoplasm)